One subsystem of EMBL GEMs Staphylococcus epidermidis ATCC 12228, a genome-scale metabolic model of Staphylococcus epidermidis ATCC 12228: 6 reactions and 5 genes.
The model file names no subsystems; reactions are grouped by the subsystem or pathway that their identifiers have in BiGG, VMH, KEGG or MetaCyc, so a group may be only a fragment of its pathway.

1. D-serine dehydrogenase
   NADP+ + D-Serine <-> 2-Aminomalonate semialdehyde + H+ + NADPH  (cytosol)
   Genes: NP_765591.1

2. L-serine dehydrogenase, EC 1.1.1.276
   NADP+ + L-Serine <-> 2-Aminomalonate semialdehyde + H+ + NADPH  (cytosol)
   Genes: NP_765591.1

3. Glycine hydroxymethyltransferase, reversible, EC 2.1.2.1
   L-Serine + 5,6,7,8-Tetrahydrofolate <-> Glycine + H2O + 5,10-Methylenetetrahydrofolate  (cytosol)
   Genes: NP_765265.1

4. Phosphoglycerate dehydrogenase, EC 1.1.1.95
   3-Phospho-D-glycerate + NAD+ -> 3-Phosphohydroxypyruvate + H+ + NADH  (cytosol)
   Genes: NP_764956.1

5. Phosphoserine transaminase, EC 2.6.1.52
   3-Phosphohydroxypyruvate + L-Glutamate -> 2-Oxoglutarate + O-Phospho-L-serine  (cytosol)

6. L-serine deaminase, EC 4.3.1.19
   L-Serine -> Ammonium + Pyruvate  (cytosol)
   Genes: NP_765635.1 and NP_765636.1

Genes: NP_765591.1, NP_765265.1, NP_764956.1, NP_765635.1, NP_765636.1

Subsystem: Glycine and Serine Metabolism